One subsystem of AGORA2 Anaerotruncus nov ERR2221396, a genome-scale metabolic model of Anaerotruncus nov ERR2221396, version 2.01: 18 reactions and 14 genes.

1. dihydroxy-acid dehydratase (2,3-dihydroxy-3-methylbutanoate), EC 4.2.1.9
   (R)-2,3-Dihydroxy-3-methylbutanoate => 3-methyl-2-oxobutanoate + H2O  (cytosol)
   Genes: ERR2221396.contigs.RAST.CDS.903 or ERR2221396.contigs.RAST.CDS.901

2. 3-methyl-2-oxobutanoate synthase, EC 2.3.3.13, 4.1.3.12
   3-Carboxy-3-hydroxy-4-methylpentanoate + CoA + H+ <=> 3-methyl-2-oxobutanoate + Acetyl-CoA + H2O  (cytosol)
   Genes: ERR2221396.contigs.RAST.CDS.2330

3. Valine dehydrogenase (NAD+), EC 1.4.1.23
   H2O + NAD+ + L-valine <=> 3-methyl-2-oxobutanoate + H+ + NADH + Ammonium  (cytosol)
   Genes: ERR2221396.contigs.RAST.CDS.2058

4. Dihydroxy-acid dehydratase (2,3-dihydroxy-3-methylpentanoate), EC 4.2.1.9
   (R)-2,3-Dihydroxy-3-methylpentanoate => 3-methyl-2-oxopentanoate + H2O  (cytosol)
   Genes: ERR2221396.contigs.RAST.CDS.903 or ERR2221396.contigs.RAST.CDS.901

5. ile-L[c]:nad[c]+ oxidoreductase(deaminating), EC 1.4.1.9
   H2O + L-isoleucine + NAD+ <=> 3-methyl-2-oxopentanoate + H+ + NADH + Ammonium  (cytosol)
   Genes: ERR2221396.contigs.RAST.CDS.2058

6. 2-oxoisovalerate dehydrogenase (acylating; 3-methyl-2-oxopentanoate), EC 1.2.1.25
   3-methyl-2-oxopentanoate + CoA + NAD+ => 2-methylbutanoyl-CoA(4-) + CO2 + NADH  (cytosol)

7. 3-isopropylmalate dehydrogenase (EC 1.1.1.85)
   3-Carboxy-2-hydroxy-4-methylpentanoate + NAD+ <=> 3-Carboxy-4-methyl-2-oxopentanoate + H+ + NADH  (cytosol)
   Genes: ERR2221396.contigs.RAST.CDS.3352 or ERR2221396.contigs.RAST.CDS.1227

8. 3-isopropylmalate dehydratase, EC 4.2.1.33
   3-Carboxy-2-hydroxy-4-methylpentanoate <=> 2-Isopropylmaleate + H2O  (cytosol)
   Genes: ERR2221396.contigs.RAST.CDS.2328 or ERR2221396.contigs.RAST.CDS.2329 or (ERR2221396.contigs.RAST.CDS.2328 and ERR2221396.contigs.RAST.CDS.2329)

9. 2-isopropylmalate hydratase, EC 4.2.1.33
   2-Isopropylmaleate + H2O <=> 3-Carboxy-3-hydroxy-4-methylpentanoate  (cytosol)
   Genes: ERR2221396.contigs.RAST.CDS.2328 or ERR2221396.contigs.RAST.CDS.2329 or (ERR2221396.contigs.RAST.CDS.2329 and ERR2221396.contigs.RAST.CDS.2328)

10. L-leucine:NAD+ oxidoreductase(deaminating), EC 1.4.1.9
   H2O + L-leucine + NAD+ <=> 4-methyl-2-oxopentanoate + H+ + NADH + Ammonium  (cytosol)
   Genes: ERR2221396.contigs.RAST.CDS.2058

11. 2-oxoisovalerate dehydrogenase (acylating; 4-methyl-2-oxopentaoate), EC 1.2.1.25
   4-methyl-2-oxopentanoate + CoA + NAD+ <=> CO2 + Isovaleryl-CoA + NADH  (cytosol)

12. 2-Methylacetyl-CoA thiolase, EC 2.3.1.16
   2-methylacetoacetyl-CoA(4-) + CoA => Acetyl-CoA + Propanoyl-CoA  (cytosol)
   Genes: ERR2221396.contigs.RAST.CDS.3201

13. Methylmalonyl Coenzyme A Decarboxylase, EC 4.1.1.9
   H+ + (S)-methylmalonyl-CoA(5-) => CO2 + Propanoyl-CoA  (cytosol)
   Genes: ERR2221396.contigs.RAST.CDS.3080 or ERR2221396.contigs.RAST.CDS.460

14. methylmalonate-semialdehyde dehydrogenase, EC 1.2.1.27
   2-methyl-3-oxopropanoate + CoA + NAD+ => CO2 + NADH + Propanoyl-CoA  (cytosol)
   Genes: ERR2221396.contigs.RAST.CDS.2444

15. methylmalonate-semialdehyde dehydrogenase (malonic semialdehyde), EC 1.2.1.27
   CoA + 3-oxopropanoate + NAD+ => Acetyl-CoA + CO2 + NADH  (cytosol)
   Genes: ERR2221396.contigs.RAST.CDS.2444

16. (S)-2-Aceto-2-hydroxybutanoate pyruvate-lyase (carboxylating), EC 2.2.1.6
   2-Oxobutanoate + Hydroxy ethyl Thiamin diphosphate <=> (S)-2-Aceto-2-hydroxybutanoate + Thiamine diphosphate  (cytosol)
   Genes: ERR2221396.contigs.RAST.CDS.583 and ERR2221396.contigs.RAST.CDS.584

17. pyruvatethiamin diphosphate acetaldehydetransferase, EC 2.2.1.6
   H+ + Pyruvate + Thiamine diphosphate => CO2 + Hydroxy ethyl Thiamin diphosphate  (cytosol)
   Genes: ERR2221396.contigs.RAST.CDS.583 and ERR2221396.contigs.RAST.CDS.584

18. 2-Acetolactate pyruvate-lyase (carboxylating), EC 2.2.1.6
   (S)-2-Acetolactate + Thiamine diphosphate <=> Hydroxy ethyl Thiamin diphosphate + Pyruvate  (cytosol)
   Genes: ERR2221396.contigs.RAST.CDS.584 and ERR2221396.contigs.RAST.CDS.583

Subsystem: Valine, leucine, and isoleucine metabolism